Naphthalene degradation in Bradyrhizobium sp. (strain ORS278)
Subsystem of Path2Models BMID000000141007, a genome-scale metabolic model of Bradyrhizobium sp. (strain ORS278). It holds 21 reactions and 19 genes.
The model assigns no subsystems; reactions are grouped by the KEGG pathway of their KEGG reaction, so a group may be only a fragment of its pathway. Arrows are two-way because the pipeline did not curate directions.

1. R07881, EC 2.8.3.-
   H2O + 2-Naphthoyl-CoA <=> 2 H(+) + CoA + 2-naphthoate  (intracellular)
   Genes: BRADO2714

2. R06928, EC 1.2.1.-
   H2O + 2-naphthaldehyde + NAD(+) <=> H(+) + H(+) + NADH(2-) + 2-naphthoate  (intracellular)
   Genes: BRADO3017

3. salicylate,NADH:oxygen oxidoreductase (1-hydroxylating, decarboxylating), EC 1.14.13.1
   2 H(+) + NADH(2-) + salicylate + dioxygen <=> CO(2) + catechol + H2O + NAD(+)  (intracellular)
   Genes: BRADO2935

4. salicylate,NADH:oxygen oxidoreductase (1-hydroxylating,decarboxylating), EC 1.14.13.1
   H(+) + H(+) + NADH(2-) + dioxygen + 3-methylsalicylate <=> 3-methylcatechol + CO(2) + H2O + NAD(+)  (intracellular)
   Genes: BRADO2935

5. salicylate,NADH:oxygen oxidoreductase (1-hydroxylating,decarboxylating), EC 1.14.13.1
   H(+) + H(+) + NADH(2-) + dioxygen + 4-Hydroxymethylsalicylate <=> 4-Hydroxymethylcatechol + CO(2) + H2O + NAD(+)  (intracellular)
   Genes: BRADO2935

6. salicylate,NADH:oxygen oxidoreductase (1-hydroxylating,decarboxylating), EC 1.14.13.1
   2 H(+) + NADH(2-) + dioxygen + 4-methylsalicylate <=> CO(2) + H2O + NAD(+) + 4-methylcatechol  (intracellular)
   Genes: BRADO2935

7. R06914, EC 1.2.1.-
   H2O + 3-methylsalicylaldehyde + NAD(+) <=> H(+) + H(+) + NADH(2-) + 3-methylsalicylate  (intracellular)
   Genes: BRADO3017

8. R06916, EC 1.14.13.-
   H2O + (1-naphthyl)methanol + NAD(+) <=> H(+) + NADH(2-) + dioxygen + 1-methylnaphthalene  (intracellular)
   Genes: BRADO0504 or BRADO1758 or BRADO4277 or BRADO6900

9. 1-hydroxymethylnaphthalene:NAD+ oxidoreductase, EC 1.1.1.1
   H(+) + NADH(2-) + 1-naphthaldehyde <=> (1-naphthyl)methanol + NAD(+)  (intracellular)
   Genes: BRADO0250 or BRADO0921 or BRADO2457 or BRADO2866 or BRADO3321 or BRADO4151 or BRADO4353 or BRADO5308 or BRADO5486 or BRADO6611

10. R06926, EC 1.14.13.-
   H2O + (2-naphthyl)methanol + NAD(+) <=> H(+) + NADH(2-) + dioxygen + 2-methylnaphthalene  (intracellular)
   Genes: BRADO0504 or BRADO1758 or BRADO4277 or BRADO6900

11. (2-naphthyl)methanol:NAD+ oxidoreductase, EC 1.1.1.1, 1.1.1.90
   H(+) + NADH(2-) + 2-naphthaldehyde <=> (2-naphthyl)methanol + NAD(+)  (intracellular)
   Genes: BRADO0250 or BRADO0921 or BRADO2457 or BRADO2866 or BRADO3321 or BRADO4151 or BRADO4353 or BRADO5308 or BRADO5486 or BRADO6611

12. R06935, EC 1.2.1.-
   H2O + 4-hydroxymethylsalicylaldehyde + NAD(+) <=> H(+) + H(+) + NADH(2-) + 4-Hydroxymethylsalicylate  (intracellular)
   Genes: BRADO3017

13. R06918, EC 1.2.1.-
   H2O + 1-naphthaldehyde + NAD(+) <=> H(+) + H(+) + NADH(2-) + 1-naphthoate  (intracellular)
   Genes: BRADO3017

14. R07709, EC 1.14.13.-
   H2O + NAD(+) + 2,5-dihydroxybenzoate <=> H(+) + NADH(2-) + salicylate + dioxygen  (intracellular)
   Genes: BRADO0504 or BRADO1758 or BRADO4277 or BRADO6900

15. R06911, EC 1.13.-.-
   H(+) + 2-Hydroxy-8-methylchromene-2-carboxylate <=> dioxygen + 8-methylnaphthalene-1,2-diol  (intracellular)
   Genes: BRADO5603

16. R06921, EC 1.13.-.-
   H(+) + 2-Carboxy-2-hydroxy-8-carboxychromene <=> dioxygen + 1,2-Dihydroxy-8-carboxynaphthalene  (intracellular)
   Genes: BRADO5603

17. R06932, EC 1.13.-.-
   H(+) + 2-Hydroxy-7-hydroxymethylchromene-2-carboxylate <=> dioxygen + 1,2-Dihydroxy-7-hydroxymethylnaphthalene  (intracellular)
   Genes: BRADO5603

18. salicylate,NADPH:oxygen oxidoreductase (5-hydroxylating), EC 1.14.13.-
   H2O + NADP(+) + 2,5-dihydroxybenzoate <=> H(+) + salicylate + dioxygen + NADPH  (intracellular)
   Genes: BRADO0504 or BRADO1758 or BRADO4277 or BRADO6900

19. R06913, EC 4.2.1.-
   pyruvate + 3-methylsalicylaldehyde <=> H2O + 2-Hydroxy-3-methylbenzalpyruvate  (intracellular)
   Genes: BRADO5015

20. R06934, EC 4.2.1.-
   pyruvate + 4-hydroxymethylsalicylaldehyde <=> H2O + 2-Hydroxy-4-hydroxymethylbenzalpyruvate  (intracellular)
   Genes: BRADO5015

21. R06923, EC 4.2.1.-
   pyruvate + 3-Formylsalicylic acid <=> H2O + 2-Hydroxy-3-carboxybenzalpyruvate  (intracellular)
   Genes: BRADO5015